One subsystem of 438033.10 (emmamglass/ProbioticsAndWomensHealth), a genome-scale metabolic model of Ruminococcus gauvreauii: 35 reactions and 27 genes.
The model file names no subsystems; reactions are grouped by the subsystem or pathway that their identifiers have in BiGG, VMH, KEGG or MetaCyc, so a group may be only a fragment of its pathway.
The model names genes by KEGG entries, such as cdy:F3K33_18190. These are probably homologs, not this organism's own genes.

- Palmitate + ATP + CoA → AMP + Palmitoyl-CoA + PPi + H+ in the cytosol. Acyl-Coenzyme A Ligase (EC 6.2.1.3), encoded by cdy:F3K33_18190 or dwd:DSCW_55610 or bpro:PMF13cell1_04210 or bpro:PMF13cell1_02380 or bgm:CAL15_20670 or ipo:Ilyop_2170 or fpei:C4N17_02800 or fva:FV113G1_24640.
- R-3-hydroxypalmitoyl-acyl-carrierprotein- + NADP + 2 H+ ⇌ 3-oxohexadecanoyl-acp + NADPH in the cytosol. (3R)-3-Hydroxypalmitoyl-[acyl-carrier-protein]:NADP+ oxidoreductase (EC 1.1.1.100, 2.3.1.85, 2.3.1.86), encoded by dwd:DSCW_59060 or gwc:GWCH70_1779 or rto:RTO_10390 or prd:F7984_06650 or bhan:CGC63_10800 or tsg:HLK68_02760 or ccl:Clocl_1010 or bvv:BHK69_14555 or csh:Closa_0611 or bpro:PMF13cell1_03899.
- Myristoyl-ACP + Malonyl-acyl-carrierprotein- ⇌ CO2 + 3-oxohexadecanoyl-acp + ACP in the cytosol. 3-oxoacyl-[acyl-carrier-protein] synthase (EC 2.3.1.179, 2.3.1.180, 2.3.1.41), encoded by bpro:PMF13cell1_04755.
- Octanoyl-ACP + H2O ⇌ octanoate + ACP + H+ in the cytosol. Fatty-Acyl-Acp Hydrolase (N-C8:0) (EC 3.1.2.-, 3.1.2.14), encoded by byl:A4V09_19140.
- Decanoyl-ACP + H2O ⇌ Decanoate + H+ + ACP in the cytosol. Fatty-Acyl-Acp Hydrolase (N-C10:0) (EC 3.1.2.-, 3.1.2.14), encoded by byl:A4V09_19140.
- Dodecanoyl-ACP + H2O ⇌ ddca + H+ + ACP in the cytosol. 3.1.2.21-RXN (EC 3.1.2.14), encoded by byl:A4V09_19140.
- H+ + Malonyl-CoA + ACP ⇌ Malonyl-acyl-carrierprotein- + CoA in the cytosol. FabD (EC 2.3.1.39, 2.3.1.85, 2.3.1.86), encoded by bprs:CK3_20720.
- Butyryl-ACP + Malonyl-acyl-carrierprotein- ⇌ CO2 + 3-Oxohexanoyl-[acp] + ACP in the cytosol. 3-oxo-hexanoyl-[acyl-carrier protein] synthase (EC 2.3.1.179, 2.3.1.180, 2.3.1.41), encoded by bpro:PMF13cell1_04755.
- D-3-Hydroxyhexanoyl-[acp] + NADP ⇌ 3-Oxohexanoyl-[acp] + NADPH in the cytosol. 3-Hydroxyhexanoyl-[Acyl-Carrier Protein] Reductase (EC 1.1.1.100, 2.3.1.85, 2.3.1.86), encoded by dwd:DSCW_59060 or gwc:GWCH70_1779 or rto:RTO_10390 or prd:F7984_06650 or bhan:CGC63_10800 or tsg:HLK68_02760 or ccl:Clocl_1010 or bvv:BHK69_14555 or csh:Closa_0611 or bpro:PMF13cell1_03899.
- Octanoyl-ACP + Malonyl-acyl-carrierprotein- ⇌ CO2 + 3-oxodecanoyl-acp + ACP in the cytosol. 3-oxo-decanoyl-[acyl-carrier protein] synthase (EC 2.3.1.179, 2.3.1.180, 2.3.1.41), encoded by bpro:PMF13cell1_04755.
- (R)-3-Hydroxydecanoyl-[acyl-carrier protein] + NADP ⇌ 3-oxodecanoyl-acp + NADPH + H+ in the cytosol. (3R)-3-Hydroxydecanoyl-[acyl-carrier-protein]:NADP+ oxidoreductase (EC 1.1.1.100, 2.3.1.85, 2.3.1.86), encoded by dwd:DSCW_59060 or gwc:GWCH70_1779 or rto:RTO_10390 or prd:F7984_06650 or bhan:CGC63_10800 or tsg:HLK68_02760 or ccl:Clocl_1010 or bvv:BHK69_14555 or csh:Closa_0611 or bpro:PMF13cell1_03899.
- Dodecanoyl-ACP + Malonyl-acyl-carrierprotein- ⇌ CO2 + 3-oxotetradecanoyl-acp + ACP in the cytosol. Beta-Ketoacyl-Acp Synthetase (EC 2.3.1.179, 2.3.1.180, 2.3.1.41), encoded by bpro:PMF13cell1_04755.
- HMA + NADP ⇌ 3-oxotetradecanoyl-acp + NADPH in the cytosol. 3-Oxo-Meristoyl-[Acyl-Carrier Protein] Reductase (EC 1.1.1.100, 2.3.1.85, 2.3.1.86), encoded by dwd:DSCW_59060 or gwc:GWCH70_1779 or rto:RTO_10390 or prd:F7984_06650 or bhan:CGC63_10800 or tsg:HLK68_02760 or ccl:Clocl_1010 or bvv:BHK69_14555 or csh:Closa_0611 or bpro:PMF13cell1_03899.
- H+ + Hexanoyl-ACP + Malonyl-acyl-carrierprotein- ⇌ CO2 + 3-oxooctanoyl-acp + ACP in the cytosol. 3-oxo-octanoyl-[acyl-carrier protein] synthase (EC 2.3.1.179, 2.3.1.180, 2.3.1.41), encoded by bpro:PMF13cell1_04755.
- (R)-3-Hydroxyoctanoyl-[acyl-carrier protein] + NADP ⇌ 3-oxooctanoyl-acp + NADPH + H+ in the cytosol. (3R)-3-Hydroxyoctanoyl-[acyl-carrier-protein]:NADP+ oxidoreductase (EC 1.1.1.100, 2.3.1.85, 2.3.1.86), encoded by dwd:DSCW_59060 or gwc:GWCH70_1779 or rto:RTO_10390 or prd:F7984_06650 or bhan:CGC63_10800 or tsg:HLK68_02760 or ccl:Clocl_1010 or bvv:BHK69_14555 or csh:Closa_0611 or bpro:PMF13cell1_03899.
- Acetyl-ACP + Malonyl-acyl-carrierprotein- ⇌ CO2 + Acetoacetyl-ACP + ACP in the cytosol. Acetoacetyl-[Acyl-Carrier Protein] Synthase (EC 2.3.1.179, 2.3.1.180, 2.3.1.41), encoded by bpro:PMF13cell1_04755.
- (R)-3-Hydroxybutanoyl-[acyl-carrier protein] + NADP ⇌ Acetoacetyl-ACP + NADPH in the cytosol. (3R)-3-Hydroxybutanoyl-[acyl-carrier protein]:NADP+ oxidoreductase (EC 1.1.1.100, 2.3.1.85, 2.3.1.86), encoded by dwd:DSCW_59060 or gwc:GWCH70_1779 or rto:RTO_10390 or prd:F7984_06650 or bhan:CGC63_10800 or tsg:HLK68_02760 or ccl:Clocl_1010 or bvv:BHK69_14555 or csh:Closa_0611 or bpro:PMF13cell1_03899.
- Decanoyl-ACP + Malonyl-acyl-carrierprotein- ⇌ CO2 + 3-oxododecanoyl-acp + ACP in the cytosol. 3-oxo-dodecanoyl-[acyl-carrier protein] synthase (EC 2.3.1.179, 2.3.1.180, 2.3.1.41), encoded by bpro:PMF13cell1_04755.
- D-3-Hydroxydodecanoyl-[acp] + NADP ⇌ 3-oxododecanoyl-acp + NADPH in the cytosol. 3-Oxo-Dodecanoyl-[Acyl-Carrier Protein] Reductase (EC 1.1.1.100, 2.3.1.85, 2.3.1.86), encoded by dwd:DSCW_59060 or gwc:GWCH70_1779 or rto:RTO_10390 or prd:F7984_06650 or bhan:CGC63_10800 or tsg:HLK68_02760 or ccl:Clocl_1010 or bvv:BHK69_14555 or csh:Closa_0611 or bpro:PMF13cell1_03899.
- H+ + hexadecanoyl-acp + Malonyl-acyl-carrierprotein- ⇌ 3-Oxostearoyl-[acp] + CO2 + ACP in the cytosol. 3-Oxoacyl-[Acyl-Carrier-Protein] Synthase Homolog (EC 2.3.1.-, 2.3.1.179, 2.3.1.41), encoded by bpro:PMF13cell1_04755.
- (R)-3-Hydroxyoctanoyl-[acyl-carrier protein] ⇌ (2E)-Octenoyl-[acp] + H2O in the cytosol. Fatty-Acid Synthase (EC 2.3.1.85, 2.3.1.86, 4.2.1.58), encoded by bprs:CK3_20760 or trm:JO41_12005.
- NAD + Octanoyl-ACP ⇌ NADH + H+ + (2E)-Octenoyl-[acp] in the cytosol. Trans Oct-2-Enoyl-[Acp] Reductase (EC 1.3.1.9, 2.3.1.86), encoded by acel:acsn021_36860.
- D-3-Hydroxyhexanoyl-[acp] ⇌ (2E)-Hexenoyl-[acp] + H2O in the cytosol. Fatty-Acid Synthase (EC 2.3.1.85, 2.3.1.86, 4.2.1.58), encoded by bprs:CK3_20760 or trm:JO41_12005.
- Hexanoyl-ACP + NAD ⇌ NADH + H+ + (2E)-Hexenoyl-[acp] in the cytosol. Trans Hex-2-Enoyl-[Acp]-Reductase (EC 1.3.1.9, 2.3.1.86), encoded by acel:acsn021_36860.
- (R)-3-Hydroxydecanoyl-[acyl-carrier protein] ⇌ (2E)-Decenoyl-[acp] + H2O + H+ in the cytosol. Fatty-Acid Synthase (EC 2.3.1.85, 2.3.1.86, 4.2.1.58), encoded by bprs:CK3_20760 or trm:JO41_12005.
- NAD + Decanoyl-ACP ⇌ NADH + 2 H+ + (2E)-Decenoyl-[acp] in the cytosol. 2enoyl-acp reductase (c10:0) (EC 1.3.1.9, 2.3.1.86), encoded by acel:acsn021_36860.
- (R)-3-Hydroxybutanoyl-[acyl-carrier protein] ⇌ But-2-enoyl-[acyl-carrier protein] + H2O in the cytosol. Crotonoyl-[Acyl-Carrier-Protein] Hydratase (EC 4.2.1.58), encoded by bprs:CK3_20760 or trm:JO41_12005.
- Butyryl-ACP + NAD ⇌ NADH + 2 H+ + But-2-enoyl-[acyl-carrier protein] in the cytosol. 2enoyl-acp reductase (c4:0) (EC 1.3.1.9, 2.3.1.86), encoded by acel:acsn021_36860.
- D-3-Hydroxydodecanoyl-[acp] ⇌ (2E)-Dodecenoyl-[acp] + H2O in the cytosol. Fatty-Acid Synthase (EC 2.3.1.85, 2.3.1.86, 4.2.1.58), encoded by bprs:CK3_20760 or trm:JO41_12005.
- NAD + Dodecanoyl-ACP ⇌ NADH + 2 H+ + (2E)-Dodecenoyl-[acp] in the cytosol. Trans Dodec-2-Enoyl-[Acp] Reductase (EC 1.3.1.9, 2.3.1.86), encoded by acel:acsn021_36860.
- HMA ⇌ (2E)-Tetradecenoyl-[acp] + H2O in the cytosol. Fatty-Acid Synthase (EC 2.3.1.85, 2.3.1.86, 4.2.1.59), encoded by bprs:CK3_20760 or trm:JO41_12005.
- Myristoyl-ACP + NAD ⇌ NADH + 2 H+ + (2E)-Tetradecenoyl-[acp] in the cytosol. C-acyltransferase(decarboxylating, oxoacyl- and enoyl-reducing) (EC 1.3.1.9, 2.3.1.86), encoded by acel:acsn021_36860.
- 2 H+ + R-3-hydroxypalmitoyl-acyl-carrierprotein- ⇌ (2E)-Hexadecenoyl-[acp] + H2O in the cytosol. Fatty-Acid Synthase (EC 2.3.1.85, 2.3.1.86, 4.2.1.61), encoded by bprs:CK3_20760 or trm:JO41_12005.
- hexadecanoyl-acp + NAD ⇌ NADH + H+ + (2E)-Hexadecenoyl-[acp] in the cytosol. 2enoyl-acp reductase (c16:0) (EC 1.3.1.9, 2.3.1.86), encoded by acel:acsn021_36860.
- ATP + Acetyl-CoA + H2CO3 → Malonyl-CoA + ADP + Phosphate + H+ in the cytosol. ACCOACr (EC 6.4.1.2), encoded by csci:HDCHBGLK_00604 or rgn:RGna_08590 or lfr:LC40_0226.

Subsystem: Fatty acid biosynthesis